Cardiolipin Biosynthesis CL(i-12:0/15:0/22:0/23:0) (SMP0232432)

Organism: Homo sapiens
Category: Metabolite Pathway / Metabolic

Summary
Cardiolipin (CL) is an important component of the inner mitochondrial membrane where it constitutes about 20% of the total lipid composition. It is essential for the optimal function of numerous enzymes that are involved in mitochondrial energy metabolism (Wikipedia). Cardiolipin biosynthesis occurs mainly in the mitochondria, but there also exists an alternative synthesis route for CDP-diacylglycerol that takes place in the endoplasmic reticulum. This second route may supplement this pathway. All membrane-localized enzymes are coloured dark green in the image. First, dihydroxyacetone phosphate (or glycerone phosphate) from glycolysis is used by the cytosolic enzyme glycerol-3-phosphate dehydrogenase [NAD(+)] to synthesize sn-glycerol 3-phosphate. Second, the mitochondrial outer membrane enzyme glycerol-3-phosphate acyltransferase esterifies an acyl-group to the sn-1 position of sn-glycerol 3-phosphate to form 1-acyl-sn-glycerol 3-phosphate (lysophosphatidic acid or LPA). Third, the enzyme 1-acyl-sn-glycerol-3-phosphate acyltransferase converts LPA into phosphatidic acid (PA or 1,2-diacyl-sn-glycerol 3-phosphate) by esterifying an acyl-group to the sn-2 position of the glycerol backbone. PA is then transferred to the inner mitochondrial membrane to continue cardiolipin synthesis. Fourth, magnesium-dependent phosphatidate cytidylyltransferase catalyzes the conversion of PA into CDP-diacylglycerol. Fifth, CDP-diacylglycerol--glycerol-3-phosphate 3-phosphatidyltransferase synthesizes phosphatidylglycerophosphate (PGP). Sixth, phosphatidylglycerophosphatase and protein-tyrosine phosphatase dephosphorylates PGP to form phosphatidylglycerol (PG). Last, cardiolipin synthase catalyzes the synthesis of cardiolipin by transferring a phosphatidyl group from a second CDP-diacylglycerol to PG. It requires a divalent metal cation cofactor.

Reactions among these elements
1. Dihydroxyacetone phosphate + NADH => Glycerol 3-phosphate + NAD; enzyme: Glycerol-3-phosphate dehydrogenase [NAD(+)], cytoplasmic (GPD1)
2. Isododecanoyl-CoA + Glycerol 3-phosphate => Coenzyme A + LysoPA(i-12:0/0:0); enzyme: Glycerol-3-phosphate acyltransferase (GPAM)

Proteins
Glycerol-3-phosphate dehydrogenase [NAD(+)], cytoplasmic (GPD1, P21695); 1-Acyl-sn-glycerol-3-phosphate acyltransferase epsilon (AGPAT5, Q9NUQ2); Phosphatidate cytidylyltransferase 2 (CDS2, O95674); CDP-diacylglycerol--glycerol-3-phosphate 3-phosphatidyltransferase, mitochondrial (PGS1, Q32NB8); Phosphatidylglycerophosphatase and protein-tyrosine phosphatase 1 (PTPMT1, Q8WUK0); Cardiolipin synthase (CRLS1, Q9UJA2); Glycerol-3-phosphate acyltransferase

Genes in the diagram
GPAM

Metabolites
Coenzyme A; Cytidine monophosphate; Cytidine triphosphate; Dihydroxyacetone phosphate; Glycerol 3-phosphate; Hydrogen Ion; Isododecanoyl-CoA; LysoPA(i-12:0/0:0); NAD; NADH; Pentadecanoyl-CoA; PG(16:0/16:0); Phosphate; Pyrophosphate; Water

References
PMID 16678169, PMID 21173190, PMID 22409430, PMID 16460752, PMID 24549054, PMID 7772607, PMID 14702039, PMID 17974005